One subsystem of SRR9205911.asm1 (Gibbons-Lab/2021_microbiome_course_data), a genome-scale metabolic model of an organism or community that the file does not name: 8 reactions and 5 genes.
The model file names no subsystems; reactions are grouped by the subsystem or pathway that their identifiers have in BiGG, VMH, KEGG or MetaCyc, so a group may be only a fragment of its pathway.

- DGDP + H+ + Phosphoenolpyruvate -> DGTP + Pyruvate in the cytosol. DGTP:pyruvate 2-O-phosphotransferase, cytosol (EC 2.7.1.40), encoded by k141_8_57.
- Allantoin [extracellular space] + H+ [extracellular space] -> Allantoin [cytosol] + H+ [cytosol]. Allantoin transport in via proton symport, no gene assigned.
- ADP + ATP + 4 H+ -> P1,P3-Bis(5-adenosyl) triphosphate + Diphosphate in the cytosol. AP3S, encoded by k141_52_69.
- H2O + P1,P3-Bis(5-adenosyl) triphosphate -> ADP + AMP + 5 H+ in the cytosol. TPHAP, no gene assigned.
- ATP + Deoxyguanosine -> ADP + DGMP + H+ in the cytosol. Deoxyguanosine kinase (EC 2.7.1.113, 2.7.1.145, 2.7.1.74), encoded by k141_55_161 or k141_8_38.
- ATP + GTP + 6 H+ -> AMP + PppGpp in the cytosol. GDPDPKE, encoded by k141_55_195.
- H2O + PppGpp -> GTP + 7 H+ + Diphosphate in the cytosol. PPGPPDPE, encoded by k141_55_195.
- DADP + H+ + Phosphoenolpyruvate -> DATP + Pyruvate in the cytosol. DATP:pyruvate O2-phosphotransferase Purine metabolism EC:2.7.1.40, encoded by k141_8_57.

Genes: k141_8_57, k141_52_69, k141_55_161, k141_8_38, k141_55_195

Subsystem: Purine metabolism